Pyruvate metabolism in Staphylococcus aureus M1531
Subsystem of AGORA2 Staphylococcus aureus M1531, a genome-scale metabolic model of Staphylococcus aureus M1531, version 2.01. It holds 22 reactions and 26 genes.

1. aldehyde dehydrogenase (aminoacetaldehyde, nad[c]), EC 1.2.1.3
   Aminoacetaldehyde + H2O + NAD+ <-> Glycine + 2 H+ + NADH  (cytosol)
   Genes: UEG_RS12570 or UEG_RS13455

2. acetoin dehydrogenase, EC 1.1.1.5
   (R)-Acetoin + NAD+ -> Diacetyl + H+ + NADH  (cytosol)
   Genes: UEG_RS16920

3. 2-Oxogluterate synthase, EC 1.2.4.2, 1.8.1.4, 2.3.1.61
   CO2 + NADH + Succinyl-CoA -> 2-Oxoglutarate + CoA + NAD+  (cytosol)
   Genes: UEG_RS09955 or UEG_RS09950

4. alcohol dehydrogenase (glycerol), EC 1.1.1.1
   D-Glyceraldehyde + H+ + NADH <-> Glycerol + NAD+  (cytosol)
   Genes: UEG_RS06325 or UEG_RS04150

5. Dihydroxyacetone phosphotransferase, EC 2.7.1.121
   glycerone + Phosphoenolpyruvate -> Dihydroxyacetone phosphate + Pyruvate  (cytosol)
   Genes: UEG_RS06550 or UEG_RS06550 or UEG_RS06545 or UEG_RS06540

6. D-Lactate Dehydrogenase, EC 1.1.1.28
   D-lactate + NAD+ <-> H+ + NADH + Pyruvate  (cytosol)
   Genes: UEG_RS15420 or UEG_RS15600

7. pyruvate formate lyase, EC 2.3.1.54
   CoA + Pyruvate -> Acetyl-CoA + Formate  (cytosol)
   Genes: UEG_RS04530 or UEG_RS04535

8. acetaldehyde dehydrogenase (acetylating), EC 1.2.1.10
   Acetaldehyde + CoA + NAD+ <-> Acetyl-CoA + H+ + NADH  (cytosol)
   Genes: UEG_RS04150

9. Acetyl-CoA:carbon-dioxide ligase (ADP-forming), EC 6.4.1.2
   Acetyl-CoA + Carboxybiotin-carboxyl-carrier protein -> Holocarboxylase (biotin covalent bound to Lys residue of apoC) + Malonyl-CoA  (cytosol)
   Genes: UEG_RS11320 and UEG_RS11325

10. phosphotransacetylase, EC 2.3.1.8
   Acetyl-CoA + phosphate <-> Acetyl phosphate + CoA  (cytosol)
   Genes: UEG_RS06240

11. acetate kinase, EC 2.7.2.1
   Acetate + ATP <-> Acetyl phosphate + ADP  (cytosol)
   Genes: UEG_RS11375

12. acylphosphatase (2), EC 3.6.1.7
   Acetyl phosphate + H2O -> Acetate + H+ + phosphate  (cytosol)
   Genes: UEG_RS09910

13. pyruvate oxidase, EC 1.2.2.2
   H2O + Pyruvate + Ubiquinone-8 -> Acetate + CO2 + Ubiquinol-8  (cytosol)
   Genes: UEG_RS15500 or UEG_RS15500

14. pyruvate decarboxylase, EC 4.1.1.1
   H+ + Pyruvate -> Acetaldehyde + CO2  (cytosol)
   Genes: UEG_RS04345

15. Hydroxyacylglutathione Hydrolase, EC 3.1.2.6
   H2O + (R)-S-lactoylglutathionate(1-) -> Reduced glutathione + H+ + D-lactate  (cytosol)
   Genes: UEG_RS10585

16. D-Lactate dehydrogenase irreversible, EC 1.1.2.4, 1.1.2.5
   2 Ferricytochrome c + D-lactate -> 2 Ferrocytochrome C + 2 H+ + Pyruvate  (cytosol)
   Genes: UEG_RS15420 or UEG_RS15600

17. D-lactate dehydrogenase, EC 1.1.2.4
   D-lactate + Ubiquinone-8 -> Pyruvate + Ubiquinol-8  (cytosol)
   Genes: UEG_RS15420 or UEG_RS15600

18. Lactaldehyde Dehydrogenase, EC 1.2.1.22
   H2O + (S)-lactaldehyde + NAD+ -> 2 H+ + L-lactate + NADH  (cytosol)
   Genes: UEG_RS04245

19. L-Lactate dehydrogenase, irreversible
   2 Ferricytochrome c + L-lactate -> 2 Ferrocytochrome C + 2 H+ + Pyruvate  (cytosol)
   Genes: UEG_RS15810 or UEG_RS04605

20. L-Lactate dehydrogenase (ubiquinone), EC 1.1.2.3
   L-lactate + Ubiquinone-8 -> Pyruvate + Ubiquinol-8  (cytosol)
   Genes: UEG_RS15810 or UEG_RS04605

21. L-Lactate dehydrogenase (menaquinone), EC 1.1.2.3
   L-lactate + Menaquinone 8 -> Menaquinol 8 + Pyruvate  (cytosol)
   Genes: UEG_RS15810 or UEG_RS04605

22. Malic Enzyme (NADP), EC 1.1.1.40
   L-malate + NADP+ -> CO2 + NADPH + Pyruvate  (cytosol)
   Genes: UEG_RS11330